Pathway: Riboflavin metabolism - Paraburkholderia sp. PGU19
KEGG pathway papg00740
Organism: Paraburkholderia sp. PGU19 (Prokaryotes > Bacteria > Betaproteobacteria > Burkholderiales)
Derived from the reference map by orthology, which does not show that the pathway is active here.
Only part of this genome's gene assignments is listed here.
Class: Metabolism > Metabolism of cofactors and vitamins

[Reactions]
  GTP => 2,5-Diamino-6-(5-phospho-D-ribosylamino)pyrimidin-4(3H)-one. GTP + 4 H2O <=> Formate + 2,5-Diamino-6-(5-phospho-D-ribosylamino)pyrimidin-4(3H)-one + 2 Orthophosphate (R00425, EC 3.5.4.25). Catalysed by 3,4-dihydroxy 2-butanone 4-phosphate synthase / GTP cyclohydrolase II: ribBA (PPGU19_007570).
  D-Ribulose 5-phosphate => L-3,4-Dihydroxybutan-2-one 4-phosphate. D-Ribulose 5-phosphate <=> L-3,4-Dihydroxybutan-2-one 4-phosphate + Formate (R07281, EC 4.1.99.12). Catalysed by 3,4-dihydroxy 2-butanone 4-phosphate synthase / GTP cyclohydrolase II: ribBA.
  6,7-Dimethyl-8-(D-ribityl)lumazine => Riboflavin. 2 6,7-Dimethyl-8-(D-ribityl)lumazine <=> Riboflavin + 5-Amino-6-(1-D-ribitylamino)uracil (R00066, EC 2.5.1.9). Catalysed by riboflavin synthase: ribE (PPGU19_007580).
  FMN => Reduced FMN. Reduced FMN + NAD+ <=> FMN + NADH + H+ (R05705, EC 1.5.1.36). Catalysed by flavin reductase (NADH): hpaC_1 (PPGU19_016530), hpaC_2 (PPGU19_068700).
  Dimethylallyl phosphate + Reduced FMN => Prenylated FMNH2. Dimethylallyl phosphate + Reduced FMN <=> Prenylated FMNH2 + Orthophosphate (R11225, EC 2.5.1.129). Catalysed by flavin prenyltransferase: ubiX_1 (PPGU19_030990).
  Riboflavin => Reduced riboflavin. Reduced riboflavin + NAD+ <=> Riboflavin + NADH + H+ (R09750, EC 1.5.1.36). Catalysed by flavin reductase (NADH): hpaC_1, hpaC_2.
  FAD => FADH2. FADH2 + NAD+ <=> FAD + NADH + H+ (R09748, EC 1.5.1.36). Catalysed by flavin reductase (NADH): hpaC_1, hpaC_2.
